Citric Acid Cycle in Clostridium termitidis CT1112
Subsystem of EMBL GEMs Clostridium termitidis CT1112, a genome-scale metabolic model of Clostridium termitidis CT1112. It holds 9 reactions and 11 genes.
The model file names no subsystems; reactions are grouped by the subsystem or pathway that their identifiers have in BiGG, VMH, KEGG or MetaCyc, so a group may be only a fragment of its pathway.

1. Fumarase, EC 4.2.1.2
   Fumarate + H2O <=> L-Malate  (cytosol)
   Genes: WP_004625940.1 and WP_004626108.1

2. Malate dehydrogenase, EC 1.1.1.37
   L-Malate + NAD+ <=> H+ + NADH + Oxaloacetate  (cytosol)
   Genes: WP_004626077.1 or WP_004628994.1

3. Citrate synthase, EC 2.3.3.3
   Acetyl-CoA + H2O + Oxaloacetate => Citrate + CoA + H+  (cytosol)
   Genes: WP_004622881.1 or WP_004630228.1

4. Aconitase, EC 4.2.1.3
   Citrate <=> Isocitrate  (cytosol)
   Genes: WP_004629932.1

5. Aconitase (half-reaction B, Isocitrate hydro-lyase), EC 4.2.1.3
   Cis-Aconitate + H2O <=> Isocitrate  (cytosol)
   Genes: WP_004629932.1

6. Isocitrate dehydrogenase (NADP), EC 1.1.1.42
   Isocitrate + NADP+ <=> 2-Oxoglutarate + CO2 + NADPH  (cytosol)
   Genes: WP_004622750.1

7. Ferredoxin oxidoreductase
   2-Oxoglutarate + CoA + Ferredoxin (oxidized form 4:2) => CO2 + H+ + Succinyl-CoA + Ferredoxin (reduced form 4:2)  (cytosol)
   Genes: WP_004623783.1 and WP_004623841.1

8. Aconitase (half-reaction A, Citrate hydro-lyase), EC 4.2.1.3
   Citrate <=> Cis-Aconitate + H2O  (cytosol)
   Genes: WP_004629932.1

9. Succinate dehydrogenase, EC 1.3.5.1
   FADH2 + Fumarate => FAD + Succinate  (cytosol)
   Genes: WP_004627016.1